11172 (SBRG/Pseudomonas_putida_GEMs): Oxidative Phosphorylation
Organism: an organism or community that the file does not name
21 reactions and 66 genes.
The model file names no subsystems; reactions are grouped by the subsystem or pathway that their identifiers have in BiGG, VMH, KEGG or MetaCyc, so a group may be only a fragment of its pathway.

1. ATP synthase four protons for one ATP periplasm (ATPS4rpp), EC 3.6.3.14
   ADP [cytosol] + 4 H+ [compartment p] + Phosphate [cytosol] <-> ATP [cytosol] + H2O [cytosol] + 3 H+ [cytosol]
   Genes: PP_5417 and atpE [PP_5418] and PP_5419 and PP_5412 and PP_5413 and PP_5414 and PP_5415 and PP_5416 and PP_5420
   MetaNetX MNXR96137

2. cytochrome oxidase bd ubiquinol 8 2 protons periplasm (CYTBDpp)
   2 H+ [cytosol] + 0.5 O2 [cytosol] + Ubiquinol-8 [cytosol] -> H2O [cytosol] + 2 H+ [compartment p] + Ubiquinone-8 [cytosol]
   Genes: PP_4650 and PP_4651
   MetaNetX MNXR97033

3. glycerol 3 phosphate dehydrogenase ubiquinone 8 (G3PD5), EC 1.1.99.5
   Glycerol 3-phosphate + Ubiquinone-8 -> Dihydroxyacetone phosphate + Ubiquinol-8  (cytosol)
   Genes: PP_1073

4. D lactate dehydrogenase (LDH_D2), EC 1.1.2.4
   D-Lactate + Ubiquinone-8 -> Pyruvate + Ubiquinol-8  (cytosol)
   Genes: PP_4737 or (PP_3745 and PP_3746 and PP_3747)

5. L Lactate dehydrogenase ubiquinone (L_LACD2), EC 1.1.2.3
   L-Lactate + Ubiquinone-8 -> Pyruvate + Ubiquinol-8  (cytosol)
   Genes: PP_4736
   MetaNetX MNXR101274

6. NADH dehydrogenase ubiquinone 8 3 protons periplasm (NADH16pp), EC 1.6.5.3
   4 H+ [cytosol] + NADH [cytosol] + Ubiquinone-8 [cytosol] -> 3 H+ [compartment p] + NAD+ [cytosol] + Ubiquinol-8 [cytosol]
   Genes: PP_4119 and PP_4120 and PP_4121 and PP_4122 and PP_4123 and PP_4124 and PP_4125 and PP_4126 and PP_4127 and PP_4128 and PP_4129 and PP_4130 and PP_4131

7. NADH dehydrogenase ubiquinone 8 (NADH5), EC 1.6.5.3
   H+ + NADH + Ubiquinone-8 -> NAD+ + Ubiquinol-8  (cytosol)
   Genes: PP_3720

8. NADPH Quinone Reductase Ubiquinone 8 (NADPHQR2), EC 1.6.99.6
   H+ + NADPH + Ubiquinone-8 -> NADP+ + Ubiquinol-8  (cytosol)
   Genes: PP_3606 or PP_0072 or PP_3720

9. NAD transhydrogenase (NADTRHD), EC 1.6.1.1, 1.6.1.2, 1.6.1.3
   NAD+ + NADPH -> NADH + NADP+  (cytosol)
   Genes: PP_0155 and PP_0156

10. nitrite Reductase NADH (NTRIR2x), EC 1.7.1.15, 1.7.1.4
   5 H+ + 3 NADH + Nitrite -> 2 H2O + 3 NAD+ + Ammonium  (cytosol)
   Genes: 12633_01275 or 12633_01276

11. succinate dehyrdogenase (SUCD4)
   FADH2 + Ubiquinone-8 <-> FAD + Ubiquinol-8  (cytosol)
   Genes: (PP_4201 and PP_4202 and PP_4203) or 12633_03790 or 12633_03789 or 12633_03791

12. NAD(P) transhydrogenase (THD2pp), EC 1.6.1.1
   2 H+ [compartment p] + NADH [cytosol] + NADP+ [cytosol] -> 2 H+ [cytosol] + NAD+ [cytosol] + NADPH [cytosol]
   Genes: PP_0155 and PP_0156

13. thioredoxin reductase NADPH (TRDR), EC 1.8.1.9
   H+ + NADPH + Oxidized thioredoxin -> NADP+ + Reduced thioredoxin  (cytosol)
   Genes: (PP_5215 and PP_0786 and PP_0786) or PP_0510 or (PP_0786 and PP_5069)
   MetaNetX MNXR104922

14. Cytochrome oxidase bd (ubiquinol-8: 2 protons) (CYTBD)
   2 H+ [cytosol] + 0.5 O2 [cytosol] + Ubiquinol-8 [cytosol] -> H2O [cytosol] + 2 H+ [extracellular space] + Ubiquinone-8 [cytosol]
   Genes: 12633_00869 or 12633_00870 or 12633_00871

15. Glucose dehydrogenase (ubiquinone-8 as acceptor) (GLCDe)
   D-Glucose [extracellular space] + H2O [extracellular space] + Ubiquinone-8 [cytosol] -> D-Gluconate [extracellular space] + H+ [extracellular space] + Ubiquinol-8 [cytosol]
   Genes: 12633_04376

16. NAD(P) transhydrogenase (THD2), EC 1.6.1.1
   2 H+ [extracellular space] + NADH [cytosol] + NADP+ [cytosol] -> 2 H+ [cytosol] + NAD+ [cytosol] + NADPH [cytosol]
   Genes: 12633_01657

17. cytochrome oxidase bo3 ubiquinol 8 4 protons periplasm (CYTBO3_4pp)
   4 H+ [cytosol] + 0.5 O2 [cytosol] + Ubiquinol-8 [cytosol] -> H2O [cytosol] + 4 H+ [compartment p] + Ubiquinone-8 [cytosol]
   Genes: cyoA [PP_0812] and cyoB [PP_0813] and cyoC [PP_0814] and cyoD [PP_0815]
   MetaNetX MNXR97036

18. Glucose dehydrogenase ubiquinone 8 as acceptor periplasm (GLCDpp)
   D-Glucose [compartment p] + H2O [compartment p] + Ubiquinone-8 [cytosol] -> D-Gluconate [compartment p] + H+ [compartment p] + Ubiquinol-8 [cytosol]
   Genes: gcd [PP_1444]

19. succinate dehydrogenase irreversible (SUCDi), EC 1.3.99.1
   Ubiquinone-8 + Succinate -> Fumarate + Ubiquinol-8  (cytosol)
   Genes: sdhB [PP_4190] and sdhA [PP_4191] and sdhD [PP_4192] and sdhC [PP_4193]

20. ubiquinol cytochrome c reductase (CYO1_KT), EC 1.10.2.2
   2 Ferricytochrome c [cytosol] + 2 H+ [cytosol] + Ubiquinol-8 [cytosol] -> 2 Ferrocytochrome c [cytosol] + 2 H+ [compartment p] + Ubiquinone-8 [cytosol]
   Genes: 12633_04546
   MetaNetX MNXR96964

21. cytochrome c oxidase aa3 2 protons1 electron periplasm (CYTCAA3pp)
   2 Ferrocytochrome c [cytosol] + 2 H+ [cytosol] + 0.5 O2 [cytosol] -> 2 Ferricytochrome c [cytosol] + H2O [cytosol] + 2 H+ [compartment p]
   Genes: PP_0103 and PP_0104 and PP_0105 and PP_0106